AGORA 1.03 Blautia hydrogenotrophica DSM 10507: Aminosugar metabolism
Organism: Blautia hydrogenotrophica DSM 10507
15 reactions and 18 genes.

- N-acetylneuraminate → N-acetyl-D-mannosamine + pyruvate in the cytosol. N-Acetylneuraminate lyase (EC 4.1.3.3), encoded by 476272.5.peg.2917 or 476272.5.peg.3190.
- N-acetyl-D-glucosamine ⇌ N-acetyl-D-mannosamine in the cytosol. N-Acetylglucosamine 2-Epimerase (EC 5.1.3.8), encoded by 476272.5.peg.194.
- N-acetyl-D-mannosamine + ATP → N-acetyl-D-mannosamine 6-phosphate(2-) + ADP + H+ in the cytosol. N-Acetyl-D-Mannosamine Kinase (EC 2.7.1.60), encoded by 476272.5.peg.3219.
- N-acetyl-D-mannosamine 6-phosphate(2-) ⇌ N-acetyl-D-glucosamine 6-phosphate(2-) in the cytosol. N-acetylmannosamine 6-phosphate epimerase (EC 5.1.3.9), encoded by 476272.5.peg.1099 or 476272.5.peg.3189.
- N-acetyl-D-glucosamine 6-phosphate(2-) + H2O → acetate + D-Glucosamine 6-phosphate in the cytosol. N-Acetylglucosamine-6-Phosphate Deacetylase (EC 3.5.1.25), encoded by 476272.5.peg.3234.
- D-Glucosamine 6-phosphate + H2O → D-Fructose 6-phosphate + Ammonium in the cytosol. Glucosamine-6-Phosphate Deaminase (EC 3.5.99.6), encoded by 476272.5.peg.1236 or 476272.5.peg.3311.
- D-Fructose 6-phosphate + L-glutamine → D-Glucosamine 6-phosphate + L-glutamate(1-) in the cytosol. Glutamine-Fructose-6-Phosphate Transaminase (EC 2.6.1.16), encoded by 476272.5.peg.2229.
- H2O + UDP-N-acetyl-alpha-D-glucosamine(2-) ⇌ N-acetyl-D-mannosamine + H+ + UDP in the cytosol. UDP-N-acetyl-D-glucosamine 2-epimerase (Hydrolysis) (EC 3.2.1.183, 5.1.3.14, 5.1.3.7), encoded by 476272.5.peg.66.
- N,N-diacetylchitobiose + H2O ⇌ 2 N-acetyl-D-glucosamine in the cytosol. Hexosaminidase (EC 3.2.1.52), encoded by 476272.5.peg.646.
- N-Acetyl-D-glucosamine 1-phosphate + H+ + UTP → Diphosphate + UDP-N-acetyl-alpha-D-glucosamine(2-) in the cytosol. UDP-N-Acetylglucosamine Diphosphorylase (EC 2.7.7.23), encoded by 476272.5.peg.360.
- UDP-N-acetyl-alpha-D-glucosamine(2-) ⇌ UDP-N-acetyl-D-mannosamine in the cytosol. UDP-N-acetylglucosamine 2-epimerase (EC 5.1.3.14), encoded by 476272.5.peg.66.
- UDP-N-acetyl-D-mannosamine + Undecaprenyl diphospho N-acetyl-glucosamine ⇌ N-Acetyl-beta-D-mannosaminyl-1,4-N-acetyl-D- glucosaminyldiphosphoundecaprenol + H+ + UDP in the cytosol. beta-1,4-N-acetylmannosaminyltransferase, encoded by 476272.5.peg.63.
- UDP-N-acetyl-alpha-D-glucosamine(2-) ⇌ UDP-N-acetyl-D-galactosamine(2-) in the cytosol. UDP-N-Acetylglucosamine 4-Epimerase (EC 5.1.3.2, 5.1.3.7), encoded by 476272.5.peg.596.
- Phosphoenolpyruvate + UDP-N-acetyl-alpha-D-glucosamine(2-) ⇌ phosphate + UDP-N-acetyl-3-O-(1-carboxyvinyl)-D-glucosamine in the cytosol. UDP-N-acetylglucosamine 1-carboxyvinyltransferase (EC 2.5.1.7), encoded by 476272.5.peg.2747 or 476272.5.peg.3168.
- UDP-D-galactose(2-) → UDP-D-galacto-1,4-furanose in the cytosol. UDPgalactopyranose mutase (EC 5.4.99.9), encoded by 476272.5.peg.561.

Genes: 476272.5.peg.194, 476272.5.peg.2917, 476272.5.peg.3190, 476272.5.peg.3234, 476272.5.peg.646, 476272.5.peg.1099, 476272.5.peg.3189, 476272.5.peg.3219, 476272.5.peg.1236, 476272.5.peg.3311, 476272.5.peg.2229, 476272.5.peg.63, 476272.5.peg.66, 476272.5.peg.596, 476272.5.peg.2747, 476272.5.peg.3168, 476272.5.peg.360, 476272.5.peg.561